Cysteine and methionine metabolism in Agrobacterium fabrum str. C58
Subsystem of KBase model GCF_000092025.1, a genome-scale metabolic model of Agrobacterium fabrum str. C58. It holds 17 reactions and 18 genes.
The model file names no subsystems; reactions are grouped by the subsystem or pathway that their identifiers have in BiGG, VMH, KEGG or MetaCyc, so a group may be only a fragment of its pathway.

reaction | equation | compartment | EC | gene rule | PMID
rxn00423_c0: acetyl-CoA:L-serine O-acetyltransferase | Acetyl-CoA + L-Serine → CoA + O-Acetyl-L-serine | cytosol | 2.3.1.30 | cysE and ATU_RS07715 | -
rxn00649_c0: O3-acetyl-L-serine:hydrogen-sulfide 2-amino-2-carboxyethyltransferase | H2S + O-Acetyl-L-serine → Acetate + L-Cysteine | cytosol | 2.5.1.47, 2.5.1.65 | cysK or ATU_RS06015 | -
rxn02302_c0: O-Acetyl-L-homoserine succinate-lyase (adding cysteine) | L-Cysteine + O-Acetyl-L-homoserine ⇌ Acetate + H+ + Cystathionine | cytosol | 2.5.1.48 | ATU_RS17725 and ATU_RS14650 | -
rxn00566_c0: L-Cysteine hydrogen-sulfide-lyase (deaminating; pyruvate-forming) | H2O + L-Cysteine → NH3 + Pyruvate + H+ + H2S | cytosol | 4.1.99.1, 4.4.1.1, 4.4.1.28 | ATU_RS07760 | -
rxn05957_c0: O4-succinyl-L-homoserine:hydrogen sulfide S-(3-amino-3-carboxypropyl)transferase | H2S + O-Succinyl-L-homoserine → Succinate + Homocysteine | cytosol | 2.5.1.-, 2.5.1.48 | ATU_RS06175 and ATU_RS06170 and ATU_RS02075 | -
rxn00452_c0: S-Adenosyl-L-methionine:L-homocysteine S-methyltransferase | S-Adenosyl-L-methionine + Homocysteine → S-Adenosyl-homocysteine + L-Methionine + H+ | cytosol | 2.1.1.10 | ATU_RS11520 | -
rxn00143_c0: S-Adenosyl-L-homocysteine homocysteinylribohydrolase | H2O + S-Adenosyl-homocysteine ⇌ Adenine + S-Ribosylhomocysteine | cytosol | 3.2.2.9 | ATU_RS01350 | -
rxn01021_c0: Methylthioadenosine methylthioribohydrolase | H2O + 5-Methylthioadenosine ⇌ Adenine + 5-Methylthio-D-ribose | cytosol | 3.2.2.16, 3.2.2.9 | ATU_RS01350 | -
rxn00141_c0: S-Adenosyl-L-homocysteine hydrolase | H2O + S-Adenosyl-homocysteine ⇌ Homocysteine + Adenosine | cytosol | 3.3.1.1 | ahcY | -
rxn03052_c0: 5-Methyltetrahydropteroyltri-L-glutamate:L-homocysteine S-methyltransferase | Homocysteine + 5-Methyltetrahydropteroyltri-L-glutamate ⇌ L-Methionine + Tetrahydropteroyltri-L-glutamate | cytosol | 2.1.1.14 | ATU_RS17810 | -
rxn00126_c0: ATP:L-methionine S-adenosyltransferase | H2O + ATP + L-Methionine → Phosphate + PPi + S-Adenosyl-L-methionine + H+ | cytosol | 2.5.1.6 | metK | -
rxn06077_c0: L-methionine:oxidized-thioredoxin S-oxidoreductase | H2O + L-Methionine + trdox ⇌ L-Methionine S-oxide + trdrd | cytosol | 1.8.4.13, 1.8.4.14 | msrA | -
rxn06078_c0: O-acetyl-L-homoserine acetate-lyase (L-homocysteine forming) | H2S2O3 + O-Acetyl-L-homoserine + trdrd → Acetate + H+ + Sulfite + Homocysteine + trdox | cytosol | - | ATU_RS06175 and ATU_RS06170 and ATU_RS02075 | -
rxn00693_c0: 5-Methyltetrahydrofolate:L-homocysteine S-methyltransferase | Homocysteine + 5-Methyltetrahydrofolate ⇌ L-Methionine + Tetrahydrofolate | cytosol | 2.1.1.13 | metH | -
rxn00952_c0: O-acetyl-L-homoserine:hydrogen sulfide S-(3-amino-3-carboxypropyl)transferase | H2S + O-Acetyl-L-homoserine → Acetate + Homocysteine | cytosol | 2.5.1.49, 4.2.99.10 | ATU_RS06175 and ATU_RS02075 and ATU_RS06170 | -
rxn01304_c0: Succinyl-CoA:L-homoserine O-succinyltransferase | Succinyl-CoA + L-Homoserine → CoA + O-Succinyl-L-homoserine | cytosol | 2.3.1.46 | metA | -
rxn00740_c0: O-Succinyl-L-homoserine succinate-lyase (deaminating; 2-oxobutanoate-forming) | H2O + O-Succinyl-L-homoserine → NH3 + Succinate + H+ + 2-Oxobutyrate | cytosol | 2.5.1.48, 4.3.1.- | ATU_RS17725 and ATU_RS14650 | -